P3_B12 (Mvgnu/glyclact), a genome-scale metabolic model of an organism or community that the file does not name: subsystems with one or two reactions
The model file names no subsystems; reactions are grouped by the subsystem or pathway that their identifiers have in BiGG, VMH, KEGG or MetaCyc, so a group may be only a fragment of its pathway.

Glycolysis
- 2-Dehydro-D-gluconate + ATP + 2 H+ -> 6-Phospho-2-dehydro-D-gluconate + ADP in the cytosol. Dehydrogluconokinase (EC 2.7.1.13), encoded by FGFGBCHD_02315.
- 6-Phospho-2-dehydro-D-gluconate + Nicotinamide adenine dinucleotide phosphate - reduced <-> 6-Phospho-D-gluconate + 2 H+ + Nicotinamide adenine dinucleotide phosphate in the cytosol. Phosphogluconate 2 dehydrogenase (EC 1.1.1.43), no gene assigned.

Pantothenate and CoA biosynthesis
- 2-Dehydropantoate <-> 3-Methyl-2-oxobutanoate + Formaldehyde in the cytosol. 2-dehydropantoate formaldehyde-lyase (3-methyl-2-oxobutanoate-forming) (EC 2.1.2.11, 4.1.2.12), no gene assigned.
- Beta-Alanine + ATP + (R)-Pantoate -> AMP + H+ + (R)-Pantothenate + Diphosphate in the cytosol. Pantoate---beta-alanine ligase (EC 6.3.2.1), no gene assigned.

Ubiquinone and other terpenoid-quinone biosynthesis
- 2-Oxoglutarate + H+ + Isochorismate <-> 2-Succinyl-6-hydroxy-2,4-cyclohexadiene-1-carboxylate + CO2 + Pyruvate in the cytosol. 2 succinyl 6 hydroxy 2 4 cyclohexadiene 1 carboxylate synthase (EC 2.2.1.9, 2.5.1.64, 4.1.1.71, 4.1.3.-, 4.2.99.20), encoded by FGFGBCHD_01606.
- All-trans-Heptaprenyl diphosphate + Isopentenyl diphosphate -> All-trans-Octaprenyl diphosphate + Diphosphate in the cytosol. R05611, no gene assigned.

PHAs Metabolism
- (R)-3-Hydroxyoctanoyl-[acyl-carrier protein] + Coenzyme A <-> Acyl carrier protein + (R)-Hydroxyoctanoyl-CoA in the cytosol. 3 Hydroxyacyl ACPCoA Transacylase, no gene assigned.
- 3-Oxooctanoyl-CoA + H+ + Nicotinamide adenine dinucleotide phosphate - reduced <-> (R)-Hydroxyoctanoyl-CoA + Nicotinamide adenine dinucleotide phosphate in the cytosol. 3R  3 Hydroxyacyl CoANADP oxidoreductase (EC 1.1.1.36), no gene assigned.

Complex Alcohol Metabolism
- (S)-3-Methyl-2-oxopentanoate + H+ -> 2 methylbutyraldehyde + CO2 in the cytosol. 3 Methyl 2 oxopentanoate decarboxylase (EC 4.1.1.72), encoded by FGFGBCHD_01200.

Benzoate degradation
- Coenzyme A + 3-Oxoadipyl-CoA -> Acetyl-CoA + Succinyl-CoA in the cytosol. 3-oxoadipyl-CoA thiolase (EC 2.3.1.16, 2.3.1.174), no gene assigned.
- 4-Carboxymuconolactone + H+ -> 5-Oxo-4,5-dihydrofuran-2-acetate + CO2 in the cytosol. 4 carboxymuconolactone decarboxylase (EC 4.1.1.44), encoded by FGFGBCHD_01410 or FGFGBCHD_01731.

Transport, ABC system
- 4-Aminobutanoate [periplasm] + ATP [cytosol] + H2O [cytosol] -> 4-Aminobutanoate [cytosol] + ADP [cytosol] + H+ [cytosol] + Phosphate [cytosol]. GABA transport via ABC system  periplasm, encoded by FGFGBCHD_02558.
- ATP [cytosol] + Choline sulfate [periplasm] + H2O [cytosol] -> ADP [cytosol] + Choline sulfate [cytosol] + H+ [cytosol] + Phosphate [cytosol]. Choline sulfate ABC transporter, encoded by FGFGBCHD_00754.

Alanine, aspartate and glutamate metabolism
- 4-Aminobutanoate + Glyoxylate -> Glycine + Succinic semialdehyde in the cytosol. A4GA, encoded by FGFGBCHD_00505.
- 4-Aminobutanoate + Pyruvate -> L-Alanine + Succinic semialdehyde in the cytosol. A4PA, encoded by FGFGBCHD_00505.

Lipids
- 2 2-Methylbutanoyl-CoA + O2 -> 2 Trans-2-Methylbut-2-enoyl-CoA + 2 H2O in the cytosol. Acyl CoA dehydrogenase  2 methylbutnoyl CoA (EC 1.3.99.2), no gene assigned.
- Acetyl-CoA + 17 H+ + 6 Malonyl CoA + 12 Nicotinamide adenine dinucleotide phosphate - reduced -> 6 CO2 + 7 Coenzyme A + 5 H2O + 12 Nicotinamide adenine dinucleotide phosphate + Tetradecanoate (n-C14:0) in the cytosol. B-ketoacyl synthetase (n-C14:0) (EC 2.3.1.41), encoded by FGFGBCHD_01362.

Fatty Acid Degradation
- ATP + Coenzyme A + Tetradecanoate (n-C14:0) -> AMP + Diphosphate + Tetradecanoyl-CoA (n-C14:0CoA) in the cytosol. Fatty acid  CoA ligase  tetradecanoate, encoded by FGFGBCHD_01041 or FGFGBCHD_01356.
- Nicotinamide adenine dinucleotide + Tetradecanoyl-CoA (n-C14:0CoA) <-> H+ + Nicotinamide adenine dinucleotide - reduced + Trans-Tetradec-2-enoyl-CoA in the cytosol. Acyl-CoA dehydrogenase (tetradecanoyl-CoA) (EC 1.3.99.3), no gene assigned.

Pyruvate Met
- Acetyl phosphate + H2O -> Acetate + H+ + Phosphate in the cytosol. Acylphosphatase (2) (EC 3.6.1.7), encoded by FGFGBCHD_01910.

Nucleotides
- DAMP + DATP <-> 2 DADP in the cytosol. Adenylate kinase (d form), no gene assigned.
- ADPglucose + H2O -> AMP + D-Glucose 1-phosphate + 2 H+ in the cytosol. ADPglucose diphosphatase (EC 3.6.1.13, 3.6.1.21, 3.6.1.9), no gene assigned.

aminophosphonate metabolism
- 2-Aminoethylphosphonate + Pyruvate -> Phosphonoacetaldehyde + L-Alanine + H+ in the cytosol. 2 aminoethylphosphonate pyruvate transaminase (EC 2.6.1.37), no gene assigned.

Nitrogen metabolism
- Agmatine + H2O -> N-Carbamoylputrescine + Ammonium in the cytosol. Agmatine deaminase (EC 3.5.3.12), encoded by FGFGBCHD_00955.
- N-Carbamoylputrescine + 2 H2O + H+ -> Bicarbonate + Ammonium + Putrescine in the cytosol. N-carbamoylputrescine amidohydrolase, no gene assigned.

Coenzymes and prosthetic groups
- 5-amino-1-(5-phospho-D-ribosyl)imidazole + H2O -> 4-Amino-5-hydroxymethyl-2-methylpyrimidine + Glycolaldehyde + 0.5 O2 + Phosphate in the cytosol. 4 amino 5 hydroxymethyl 2 methylpyrimidine synthetase, encoded by FGFGBCHD_00435 or FGFGBCHD_00662.

IMP Biosynthesis
- 5-amino-1-(5-phospho-D-ribosyl)imidazole + CO2 <-> 5-amino-1-(5-phospho-D-ribosyl)imidazole-4-carboxylate + H+ in the cytosol. Phosphoribosylaminoimidazole carboxylase (EC 4.1.1.21), encoded by FGFGBCHD_01433 and FGFGBCHD_01434.

Glycine, serine and threonine metabolism
- Glycine + H+ + Succinyl-CoA <-> 5-Amino-4-oxopentanoate + CO2 + Coenzyme A in the cytosol. ALAS, no gene assigned.

Glycerolipid metabolism
- D-Glyceraldehyde + H+ + Nicotinamide adenine dinucleotide phosphate - reduced <-> Glycerol + Nicotinamide adenine dinucleotide phosphate in the cytosol. Alcohol dehydrogenase  glycerol  NADP (EC 1.1.1.2, 1.1.1.21, 1.1.1.372, 1.1.1.72), encoded by FGFGBCHD_00119.

Other Amino Acid Metabolism
- Acetamide + H2O -> Acetate + Ammonium in the cytosol. Amidase (EC 3.5.1.4), encoded by FGFGBCHD_00181.

Pentose and glucuronate interconversions
- L-Arabinose + H+ + Nicotinamide adenine dinucleotide phosphate - reduced -> L Arabinitol + Nicotinamide adenine dinucleotide phosphate in the cytosol. Arabinose reductase (EC 1.1.1.2, 1.1.1.21), encoded by FGFGBCHD_00284.

arsenate detoxification II
- Arsenate + Reduced thioredoxin + 2 H+ -> Arsenite + H2O + Oxidized thioredoxin in the cytosol. Arsenate reductase (thioredoxin) (EC 1.20.4.1, 1.20.4.4), encoded by FGFGBCHD_02357.

Cell Envelope Biosynthesis, Cellulose Metabolism
- H2O [cytosol] + 4 UDPglucose [cytosol] -> Cellulose (n=4 repeating units) [periplasm] + 4 H+ [cytosol] + 4 UDP [cytosol]. Cellulose synthase  UDP forming, encoded by FGFGBCHD_01989.

Redox Metabolism
- Carboxymycobactin T (R=8 carbon, final carbon is carboxyl group) [cytosol] + Iron (Fe3+) [extracellular space] -> Iron(III) chelated carboxymycobactin T (R=8 carbon, final carbon is carboxyl group) [cytosol]. CMCBTFL, encoded by FGFGBCHD_01424.
- Iron(III) chelated carboxymycobactin T (R=8 carbon, final carbon is carboxyl group) -> Carboxymycobactin T (R=8 carbon, final carbon is carboxyl group) + Iron (Fe3+) + H+ in the cytosol. CMCBTFU, encoded by FGFGBCHD_01424.

Alternate Carbon and Nitrogen source, D Amino acids Metabolism
- Flavin adenine dinucleotide oxidized + H2O + D-Serine -> Flavin adenine dinucleotide reduced + Hydroxypyruvate + Ammonium in the cytosol. D Amino acid dehydrogenase  ser D, no gene assigned.

Alternate Carbon and Nitrogen source, Ectoine Metabolism
- L-2,4-Diaminobutanoate + 2-Oxoglutarate + H+ <-> L-Aspartate 4-semialdehyde + L-Glutamate in the cytosol. DABA aminotransferase, no gene assigned.

Glyoxylate and dicarboxylate metabolism
- 4 Hydroxy 2 oxoglutarate <-> Glyoxylate + Pyruvate in the cytosol. 2-dehydro-3-deoxy-phosphogluconate aldolase (EC 4.1.3.16, 4.1.3.42), no gene assigned.
- Glycine + H2O + O2 -> Glyoxylate + Hydrogen peroxide + Ammonium in the cytosol. Glycine oxidase (EC 1.4.3.19, 1.4.3.3), encoded by FGFGBCHD_02290.

One carbon pool by folate
- 7,8-Dihydrofolate + H+ + Nicotinamide adenine dinucleotide - reduced -> Nicotinamide adenine dinucleotide + 5,6,7,8-Tetrahydrofolate in the cytosol. Dihydrofolate reductase (NAD+) (EC 1.5.1.3), no gene assigned.

Folate biosynthesis
- Dihydroneopterin -> 2 Amino 4 hydroxy 6 hydroxymethyl 7 8 dihydropteridine + Glycolaldehyde in the cytosol. Dihydroneopterin aldolase, encoded by FGFGBCHD_00621.
- Folate + 2 H+ + 2 Nicotinamide adenine dinucleotide - reduced -> 2 Nicotinamide adenine dinucleotide + 5,6,7,8-Tetrahydrofolate in the cytosol. 5,6,7,8-Tetrahydrofolate:NAD+ oxidoreductase (EC 1.5.1.3), no gene assigned.

Alternate Carbon, Ascorbate and Aldarate Metabolism
- 2,5-diketo-D-gluconate + H+ + Nicotinamide adenine dinucleotide phosphate - reduced -> 2-Dehydro-D-gluconate + Nicotinamide adenine dinucleotide phosphate in the cytosol. 2 5 diketo D gluconate reductase, no gene assigned.

NAD Metabolism
- Deamino-NAD+ + H2O -> AMP + 2 H+ + Nicotinate D-ribonucleotide in the cytosol. Deamino-NAD+ nucleotidohydrolase (EC 3.6.1.22, 3.6.1.9), encoded by FGFGBCHD_00691.

Methionine Salvage
- 2,3-diketo-5-methylthio-1-phosphopentane + H2O -> 1,2-Dihydroxy-5-(methylthio)pent-1-en-3-one + Phosphate in the cytosol. Enolase-phosphatase E1 (EC 3.1.3.77), no gene assigned.

Energy Production and Conversion
- Flavin adenine dinucleotide reduced + Menaquinone 7 -> Flavin adenine dinucleotide oxidized + Menaquinol 7 in the cytosol. FADH2 dehydrogenase (menaquinone 7 as acceptor), encoded by FGFGBCHD_02096.

Phosphate and sulfur
- Flavin mononucleotide reduced C17H21N4O9P + O2 + Taurine -> Aminoacetaldehyde C2H5NO + FMN C17H19N4O9P + H2O + H+ + Sulfite in the cytosol. FMN dependent monooxygenase  taurine, no gene assigned.
- 3 H2O + Hydrogen sulfide + 3 Nicotinamide adenine dinucleotide phosphate <-> 5 H+ + 3 Nicotinamide adenine dinucleotide phosphate - reduced + Sulfite in the cytosol. Sulfite reductase  NADPH2 (EC 1.8.1.2), encoded by FGFGBCHD_01912.

Photosynthesis
- 2 Reduced ferredoxin + H+ + Nicotinamide adenine dinucleotide phosphate <-> 2 Oxidized ferredoxin + Nicotinamide adenine dinucleotide phosphate - reduced in the cytosol. Ferredoxin---NADP+ reductase (EC 1.18.1.2), encoded by FGFGBCHD_01912.

Central Metabolism
- 2 H+ [periplasm] + Menaquinone 8 [cytosol] + Succinate [cytosol] -> Fumarate [cytosol] + 2 H+ [cytosol] + Menaquinol 8 [cytosol]. Fumarate reductase / succinate dehydrogenase (irreversible) (periplasmic, membrane potential dissipating), encoded by FGFGBCHD_00274.
- Myo-Inositol + Nicotinamide adenine dinucleotide -> 2-Inosose + H+ + Nicotinamide adenine dinucleotide - reduced in the cytosol. Inositol 2-dehydrogenase (EC 1.1.1.18), encoded by FGFGBCHD_00280.

Galactose metabolism
- Beta D-Galactose -> D-Galactose in the cytosol. Aldose 1-epimerase (galactose) (EC 5.1.3.3), encoded by FGFGBCHD_01438 or FGFGBCHD_01670.
- Alpha-D-Galactose 1-phosphate + H+ + UTP <-> Diphosphate + UDPgalactose in the cytosol. Galactose 1 phosphate uridylyltransferase (EC 2.7.7.10, 2.7.7.64), encoded by FGFGBCHD_01506 or FGFGBCHD_01737.

Putative Transporters
- 4-Aminobutanoate [cytosol] + L-Glutamate [extracellular space] <-> 4-Aminobutanoate [extracellular space] + L-Glutamate [cytosol]. 4-aminobutyrate/glutamate antiport, encoded by FGFGBCHD_01218.

Glyoxylate Metabolism
- ATP + (R)-Glycerate -> 3-Phospho-D-glycerate + ADP + H+ in the cytosol. Glycerate kinase (EC 2.7.1.31), encoded by FGFGBCHD_02515.
- Glyoxylate + H+ + Nicotinamide adenine dinucleotide - reduced -> Glycolate + Nicotinamide adenine dinucleotide in the cytosol. Glycolate dehydrogenase (NAD) (EC 1.1.1.26, 1.1.1.29, 1.1.1.79), encoded by FGFGBCHD_01828.

Calvin cycle/Pentose phosphate pathway
- (R)-S-Lactoylglutathione <-> Reduced glutathione + Methylglyoxal in the cytosol. Glyoxalase I; Ni-dependent (EC 4.4.1.5), no gene assigned.
- D-Fructose 6-phosphate + Phosphate -> Acetyl phosphate + D-Erythrose 4-phosphate + H2O in the cytosol. Phosphoketolase (fructose-6-phosphate utilizing), encoded by FGFGBCHD_01443.

Glutathione metabolism
- 2 Reduced glutathione + Hydrogen peroxide -> Oxidized glutathione + 2 H2O in the cytosol. Glutathione peridoxase (EC 1.11.1.9), encoded by FGFGBCHD_01142.

Cholesterol metabolism
- Acetoacetyl-CoA + Acetyl-CoA + H2O -> Coenzyme A + H+ + Hydroxymethylglutaryl CoA in the cytosol. Hydroxymethylglutaryl CoA synthase (EC 2.3.3.10), encoded by FGFGBCHD_01373.

Sulfite metabolism
- Mercaptopyruvate + Sulfite -> Pyruvate + Thiosulfate in the cytosol. 3-Mercaptopyruvate:Cyanide Sulfurtransferase, no gene assigned.

Pyrimidine metabolism
- Cytidine + ITP -> CMP + H+ + IDP in the cytosol. ITP:cytidine 5'-phosphotransferase (EC 2.7.1.48), encoded by FGFGBCHD_00914.
- ITP + Uridine -> H+ + IDP + UMP in the cytosol. Uridine kinase (ITP:Uridine) (EC 2.7.1.48), encoded by FGFGBCHD_00914.

Fatty acid elongation
- Acetyl-CoA + 20 H+ + 7 Malonyl CoA + 14 Nicotinamide adenine dinucleotide phosphate - reduced -> 7 CO2 + 8 Coenzyme A + 6 H2O + Hexadecanoate (n-C16:0) + 14 Nicotinamide adenine dinucleotide phosphate in the cytosol. B-ketoacyl synthetase (palmitate, n-C16:0) (EC 2.3.1.41, 2.3.1.85), encoded by FGFGBCHD_01362.

Polyprenyl Metabolism
- 2-C-methyl-D-erythritol 2,4-cyclodiphosphate + H+ -> 1-hydroxy-2-methyl-2-(E)-butenyl 4-diphosphate + H2O in the cytosol. 2C-methyl-D-erythritol 2,4 cyclodiphosphate dehydratase, no gene assigned.

Cofactor and Prosthetic Group Biosynthesis, Terpenoid backbone biosynthesis
- 2-C-methyl-D-erythritol 4-phosphate + CTP + H+ -> 4-(cytidine 5'-diphospho)-2-C-methyl-D-erythritol + Diphosphate in the cytosol. 2-C-methyl-D-erythritol 4-phosphate cytidylyltransferase, no gene assigned.

Cysteine and methionine metabolism
- L-Methionine <-> D-Methionine in the cytosol. METRR, no gene assigned.

1 2 Propanediol Catabolism
- Coenzyme A + Nicotinamide adenine dinucleotide + Propanal -> H+ + Nicotinamide adenine dinucleotide - reduced + Propanoyl-CoA in the cytosol. Methylmalonate-semialdehyde dehydrogenase (propanol) (EC 1.2.1.87), no gene assigned.

Mannitol Metabolism
- D-Mannitol + Nicotinamide adenine dinucleotide -> D-Fructose + H+ + Nicotinamide adenine dinucleotide - reduced in the cytosol. Mannitol dehydrogenase (fructose) (EC 1.1.1.11, 1.1.1.67), encoded by FGFGBCHD_01345.
- D-Mannitol + Nicotinamide adenine dinucleotide <-> H+ + D-Mannose + Nicotinamide adenine dinucleotide - reduced in the cytosol. Mannitol dehydrogenase (EC 1.1.1.255), encoded by FGFGBCHD_01345.

Nicotinate and nicotinamide metabolism
- H+ + Nicotinate + 5-Phospho-alpha-D-ribose 1-diphosphate <-> Nicotinate D-ribonucleotide + Diphosphate in the cytosol. NAPRTase (rev) (EC 2.4.2.11), encoded by FGFGBCHD_00674.

Biomass and maintenance functions
- ATP + H2O -> ADP + H+ + Phosphate in the cytosol. Nucleoside-triphosphatase (ATP) (EC 3.6.1.15, 3.6.1.3, 3.6.1.5, 3.6.1.8, 3.6.3.1, 3.6.3.10, 3.6.3.11, 3.6.3.12, 3.6.3.14, 3.6.3.15, 3.6.3.16, 3.6.3.17, 3.6.3.18, 3.6.3.19, 3.6.3.2, 3.6.3.20, 3.6.3.21, 3.6.3.22, 3.6.3.23, 3.6.3.24, 3.6.3.25, 3.6.3.26, 3.6.3.27, 3.6.3.28, 3.6.3.29, 3.6.3.3, 3.6.3.30, 3.6.3.31, 3.6.3.32, 3.6.3.33, 3.6.3.34, 3.6.3.35, 3.6.3.36, 3.6.3.37, 3.6.3.38, 3.6.3.39, 3.6.3.4, 3.6.3.40, 3.6.3.41, 3.6.3.42, 3.6.3.43, 3.6.3.44, 3.6.3.46, 3.6.3.47, 3.6.3.48, 3.6.3.49, 3.6.3.5, 3.6.3.50, 3.6.3.51, 3.6.3.52, 3.6.3.53, 3.6.3.54, 3.6.3.6, 3.6.3.7, 3.6.3.8, 3.6.3.9, 3.6.4.1, 3.6.4.10, 3.6.4.11, 3.6.4.12, 3.6.4.13, 3.6.4.2, 3.6.4.3, 3.6.4.4, 3.6.4.5, 3.6.4.6, 3.6.4.7, 3.6.4.8, 3.6.4.9), encoded by FGFGBCHD_00765.
- ATP + H2O -> ADP + H+ + Phosphate in the cytosol. ATP maintenance requirement (EC 3.6.1.15, 3.6.1.3, 3.6.1.5), no gene assigned.

TCA cycle
- ATP + Bicarbonate + Pyruvate -> ADP + H+ + Oxaloacetate + Phosphate in the cytosol. Pyruvate carboxylase (EC 6.4.1.1), encoded by FGFGBCHD_01956.
- Dihydrolipoamide + Nicotinamide adenine dinucleotide -> H+ + Lipoamide + Nicotinamide adenine dinucleotide - reduced in the cytosol. Pyruvate dehydrogenase (dihydrolipoamide dehydrogenase) reversible (EC 1.8.1.4), encoded by FGFGBCHD_00274 or FGFGBCHD_02091.

Aromatic Compounds Degradation, Homogentisate pathway
- O2 + L-Phenylalanine + Tetrahydromonapterin -> Dihydromonapterin + H2O + L-Tyrosine in the cytosol. L Phenylalanine tetrahydrobiopterinoxygen oxidoreductase  Tetrahydromonapterin, no gene assigned.

Phosphonate and phosphate metabolism
- Phosphonoacetaldehyde + H2O + H+ + Nicotinamide adenine dinucleotide -> Nicotinamide adenine dinucleotide - reduced + Phosphonoacetate in the cytosol. PHHL2, no gene assigned.
- H2O + Phosphonoacetate <-> Acetate + 3 H+ + Phosphate in the cytosol. PHHL, encoded by FGFGBCHD_02113.

Anaplerotic Reactions
- H2O + Diphosphate -> H+ + 2 Phosphate in the cytosol. Inorganic diphosphatase (EC 3.6.1.1), encoded by FGFGBCHD_01073 or FGFGBCHD_01603.

Inorganic polyphosphates metabolism
- 47 GDP + Polyphosphate 50 -> 47 GTP + Inorganic triphosphate in the cytosol. Polyphosphate utilization  GDP dependent, no gene assigned.
- 47 ATP + Inorganic triphosphate <-> 47 ADP + Polyphosphate 50 in the cytosol. Polyphosphate kinase  PolyP synthesis, no gene assigned.

Vitamins and Cofactor Biosynthesis
- D-4'-Phosphopantothenate + CTP + L-Cysteine -> N-((R)-4-Phosphopantothenoyl)-L-cysteine + CDP + H+ + Phosphate in the cytosol. Phosphopantothenate-cysteine ligase (EC 6.3.2.5), encoded by FGFGBCHD_01859 or FGFGBCHD_01860.

CoA Biosynthesis
- D-4'-Phosphopantothenate + ATP + L-Cysteine -> N-((R)-4-Phosphopantothenoyl)-L-cysteine + AMP + H+ + Diphosphate in the cytosol. 4'-Phosphopantothenate:L-cysteine ligase (EC 6.3.2.5), encoded by FGFGBCHD_01860.

Purine metabolism (De novo)
- ATP + Glycine + 5-Phospho-beta-D-ribosylamine <-> ADP + N1-(5-Phospho-D-ribosyl)glycinamide + H+ + Phosphate in the cytosol. Phosphoribosylamine---glycine ligase (EC 6.3.4.13), no gene assigned.

Aromatic Compounds Degradation, Phenylacetyl CoA Catabolom
- H+ + Phenylpyruvate -> CO2 + Phenylacetaldehyde in the cytosol. Phenylpyruvate decarboxylase (EC 4.1.1.-, 4.1.1.43), encoded by FGFGBCHD_01200 or FGFGBCHD_01681.

Translation
- Alpha-D-Ribose 5-phosphate + Uracil -> H2O + Pseudouridine 5 phosphate in the cytosol. Pseudouridylate synthase, no gene assigned.

Raffinose Metabolism
- H2O + Raffinose -> D-Fructose + Melibiose in the cytosol. Raffinose hydrolyzing enzyme (EC 3.2.1.26), encoded by FGFGBCHD_01991.

Phenylalanine, tyrosine and tryptophan biosynthesis
- 3-Dehydroshikimate + H+ + Nicotinamide adenine dinucleotide - reduced -> Nicotinamide adenine dinucleotide + Shikimate in the cytosol. SKDH_1, no gene assigned.

ROS Detoxification
- 2 H+ + 2 Superoxide anion -> Hydrogen peroxide + O2 in the cytosol. Superoxide dismutase (EC 1.15.1.1), encoded by FGFGBCHD_00471.

Oxidoreduction of electron transfer metabolites
- H+ + Nicotinamide adenine dinucleotide phosphate - reduced + Succinyl-CoA <-> Coenzyme A + Nicotinamide adenine dinucleotide phosphate + Succinic semialdehyde in the cytosol. Succinyl-coA reductase (NADPH) (EC 1.2.1.76), no gene assigned.

Nucleotide interconversion
- DUMP + Reduced FMN + 5,10-Methylenetetrahydrofolate -> DTMP + FMN C17H19N4O9P + 5,6,7,8-Tetrahydrofolate in the cytosol. TMDSf (EC 2.1.1.45), no gene assigned.

Tryptophan metabolism
- 2-Oxoglutarate + L-Tryptophan <-> L-Glutamate + Indolepyruvate in the cytosol. Tryptophan transaminase (EC 2.6.1.27), encoded by FGFGBCHD_00040 or FGFGBCHD_01351.

Aminosugar metabolism
- H2O + UDP-N-acetyl-D-glucosamine <-> N-Acetyl-D-mannosamine + H+ + UDP in the cytosol. UDP-N-acetyl-D-glucosamine 2-epimerase (Hydrolysis) (EC 3.2.1.183, 5.1.3.14, 5.1.3.7), encoded by FGFGBCHD_01246.

Channel-type facilitator
- Zinc [extracellular space] -> Zinc [cytosol]. Cation Diffusion Facilitator (Cdf) Tcdb:2.A.4.2.3, encoded by FGFGBCHD_00350 or FGFGBCHD_01950 or FGFGBCHD_02328.

Sulfur metabolism
- 2 H+ + Adenosine 3',5'-bisphosphate + Sulfate <-> H2O + 3'-Phosphoadenylyl sulfate in the cytosol. PAPSSH (EC 3.6.2.2), no gene assigned.